EMBL GEMs Veillonella seminalis ACS 216 V Col6b: genome-scale metabolic model of Veillonella seminalis ACS 216 V Col6b
Built automatically with CarveMe from the RefSeq genome (Machado et al. 2018, PMID 30192979).

The model has 1225 reactions, 947 metabolites and 545 genes. Metabolites by compartment: cytosol 679, periplasm 146, extracellular space 122.
The model file names no subsystems; reactions are grouped by the subsystem or pathway that their identifiers have in BiGG, VMH, KEGG or MetaCyc, so a group may be only a fragment of its pathway.

Subsystems (reactions, genes):
- Exchange and demand reactions: 121, 0
- Cell Envelope Biosynthesis: 91, 30
- Cofactor and Prosthetic Group Biosynthesis: 91, 79
- Transport, Inner Membrane: 87, 42
- Glycerophospholipid metabolism: 85, 10
- Nucleotide Salvage Pathway: 79, 31
- Lipopolysaccharide Biosynthesis / Recycling: 73, 22
- Transport: 65, 76
- Alternate Carbon Metabolism: 53, 40
- Transport, extracellular: 36, 29
- Transport, Outer Membrane Porin: 35, 1
- Inorganic Ion Transport and Metabolism: 32, 13
- Purine and Pyrimidine Biosynthesis: 23, 23
- Arginine and proline metabolism: 22, 20
- Membrane Lipid Metabolism: 16, 6
- Methionine Metabolism: 15, 12
- Valine, leucine, and isoleucine metabolism: 14, 12
- Reactions with no subsystem: 14, 12
- Tyrosine, Tryptophan, and Phenylalanine Metabolism: 14, 20
- Glycolysis / Gluconeogenesis: 14, 14
- Histidine metabolism: 13, 14
- Threonine and Lysine Metabolism: 13, 13
- Pentose phosphate pathway: 12, 11
- Transport, Outer Membrane: 11, 3
- Oxidative Phosphorylation: 11, 11
- Folate Metabolism: 10, 8
- Murein Recycling: 9, 4
- Amino acids and related molecules: 9, 8
- Glycine and Serine Metabolism: 9, 8
- Pyruvate metabolism: 8, 10
- Cysteine Metabolism: 8, 8
- Alanine and Aspartate Metabolism: 7, 7
- Methylglyoxal Metabolism: 5, 2
- 4 hydroxyphenylacetate catabolism: 5, 1
- Fatty Acid Metabolism: 5, 0
- Glutamate metabolism: 5, 3
- Aromatic Compounds Degradation, B Ketoadipate pathway: 4, 1
- Vitamins and Cofactor Biosynthesis: 4, 4
- Membrane bioenergetics: 4, 6
- Energy Metabolism: 4, 7
- TCA cycle: 4, 5
- Anaplerotic Reactions: 4, 5
- Fatty Acid Degradation: 3, 2
- Riboflavin metabolism: 3, 3
- Nucleotide Metabolism: 3, 3
- Citric Acid Cycle: 3, 6
- Amino Acid Metabolism: 3, 2
- Murein Biosynthesis: 3, 4
- NAD Metabolism: 3, 2
- Lipids: 2, 1
- 1 2 Propanediol Catabolism: 2, 2
- Pyrimidine metabolism: 2, 2
- Folate biosynthesis: 2, 3
- Pyrimidine catabolism: 2, 2
- Polyprenyl Metabolism: 2, 1
- Central Metabolism: 2, 5
- Respiratory chain: 2, 1
- Glyoxylate Metabolism: 2, 1
- Glyoxylate and dicarboxylate metabolism: 2, 0
- Nitrite metabolism: 2, 2
- Tyrosine metabolism: 2, 1
- Redox Metabolism: 2, 1
- Biomass and maintenance functions: 2, 3
- Nitrogen metabolism: 2, 0
- Gluconeogenesis: 2, 0
- Benzoate degradation: 1, 1
- Nucleotides: 1, 1
- IMP Biosynthesis: 1, 1
- Stickland Reaction: 1, 1
- Secondary transporters: 1, 0
- Fatty acid activation: 1, 1
- Methane metabolism: 1, 2
- Wood Ljungadhl Pathway: 1, 1
- Phosphate and sulfur: 1, 0
- Galactose metabolism: 1, 2
- Carbohydrates and related molecules: 1, 1
- Glutathione metabolism: 1, 1
- Butanoate metabolism: 1, 1
- Photosynthesis: 1, 1
- Nicotinate and nicotinamide metabolism: 1, 1
- Purine metabolism: 1, 1
- Nitrate Reduction Pathway: 1, 0
- Arabinogalactan biosynthesis: 1, 0
- Respiration: 1, 1
- Nucleotides and nucleic acids: 1, 1
- Cofactor Metabolism: 1, 0
- Oxidoreduction of electron transfer metabolites: 1, 0
- FUM transport: 1, 1
- SUC transport: 1, 0
- Sulfur metabolism: 1, 1
- Cofactor and Prosthetic Group Metabolism: 1, 4
- Tryptophan metabolism: 1, 6
- Aminosugar metabolism: 1, 1

Biomass reaction Biomass reaction: 0.000215957 10-Formyltetrahydrofolate + 0.497466 L-Alanine + 0.000215957 S-Adenosyl-L-methionine + 0.286451 L-Arginine + 0.233442 L-Asparagine + 0.233442 L-Aspartate + 52.4155 ATP + 0.00504062 Calcium + 0.00504062 Chloride + 0.000557809 Coenzyme A + 9.68419e-05 Co2+ + 0.129292 CTP + 0.000686609 Cu2+ + 0.0886878 L-Cysteine + 0.0253397 DATP + 0.0261638 DCTP + 0.0261638 DGTP + 0.0253397 DTTP + 0.000215957 Flavin adenine dinucleotide oxidized + 0.00650293 Fe2+ + 0.00756142 Fe3+ + 0.254849 L-Glutamine + 0.254849 L-Glutamate + 0.59329 Glycine + 0.208303 GTP + 47.0666 H2O + 0.0917461 L-Histidine + 0.281354 L-Isoleucine + 0.189029 Potassium + 0.436303 L-Leucine + 0.332324 L-Lysine + 0.148832 L-Methionine + 0.00840103 Magnesium + 0.000215957 5,10-Methylenetetrahydrofolate + 0.000669178 Mn2+ + 9.68419e-05 Menaquinol 8 + 0.00177318 Nicotinamide adenine dinucleotide + 0.000432883 Nicotinamide adenine dinucleotide phosphate + 0.179414 L-Phenylalanine + 0.214074 L-Proline + 0.000215957 Pyridoxal 5'-phosphate + 0.000215957 Riboflavin + 0.208977 L-Serine + 0.004201 Sulfate + 0.000215957 5,6,7,8-Tetrahydrofolate + 0.000215957 Thiamine diphosphate + 0.245675 L-Threonine + 0.0550478 L-Tryptophan + 0.133541 L-Tyrosine + 0.0968419 Undecaprenyl-diphospho-N-acetylmuramoyl-(N-acetylglucosamine)-L-ala-D-glu-meso-2,6-diaminopimeloyl-D-ala-D-ala + 0.139553 UTP + 0.409798 L-Valine + 0.000330231 Zinc => 52.2462 ADP + 52.2462 H+ + 52.242 Phosphate + 0.749462 Diphosphate